Path2Models BMID000000142184: Vitamin B6 metabolism
Organism: Pseudomonas putida HB3267
17 reactions and 9 genes.
The model assigns no subsystems; reactions are grouped by the KEGG pathway of their KEGG reaction, so a group may be only a fragment of its pathway. Arrows are two-way because the pipeline did not curate directions.

1. Pyridoxamine-5'-phosphate:oxygen oxidoreductase (deaminating), EC 1.4.3.5
   H2O + pyridoxamine 5'-phosphate(1-) + dioxygen ⇌ NH4(+) + pyridoxal 5'-phosphate + hydrogen peroxide  (intracellular)
   Genes: B479_20705

2. Pyridoxamine:oxygen oxidoreductase (deaminating), EC 1.4.3.5
   H2O + dioxygen + pyridoxaminium(1+) ⇌ NH4(+) + hydrogen peroxide + pyridoxal  (intracellular)
   Genes: B479_20705

3. ATP:pyridoxal 5'-phosphotransferase, EC 2.7.1.35
   H(+) + pyridoxal 5'-phosphate + ADP ⇌ ATP + pyridoxal  (intracellular)
   Genes: B479_26520

4. Pyridoxine:oxygen oxidoreductase (deaminating), EC 1.1.3.12, 1.4.3.5
   dioxygen + pyridoxine ⇌ hydrogen peroxide + pyridoxal  (intracellular)
   Genes: B479_20705

5. Pyridoxine:NADP+ 4-oxidoreductase, EC 1.1.1.65
   H(+) + pyridoxal + NADPH ⇌ pyridoxine + NADP(+)  (intracellular)
   Genes: B479_20705

6. ATP:pyridoxine 5'-phosphotransferase, EC 2.7.1.-, 2.7.1.35
   H(+) + pyridoxine 5'-phosphate(2-) + ADP ⇌ ATP + pyridoxine  (intracellular)
   Genes: B479_26520

7. pyridoxine-5'-phosphate phosphohydrolase, EC 3.1.3.74
   H2O + pyridoxine 5'-phosphate(2-) ⇌ pyridoxine + phosphate  (intracellular)
   Genes: B479_26520

8. pyridoxal-5'-phosphate phosphohydrolase, EC 3.1.3.74
   pyridoxal + phosphate ⇌ pyridoxal 5'-phosphate + H2O  (intracellular)
   Genes: B479_26520

9. Pyridoxine 5-phosphate:oxygen oxidoreductase, EC 1.4.3.5
   dioxygen + pyridoxine 5'-phosphate(2-) ⇌ pyridoxal 5'-phosphate + hydrogen peroxide  (intracellular)
   Genes: B479_20705

10. ATP:pyridoxal 5'-phosphotransferase, EC 2.7.1.35
   H(+) + pyridoxamine 5'-phosphate(1-) + ADP ⇌ ATP + pyridoxaminium(1+)  (intracellular)
   Genes: B479_26520

11. pyridoxamine-5'-phosphate phosphohydrolase, EC 3.1.3.74
   H2O + pyridoxamine 5'-phosphate(1-) ⇌ pyridoxaminium(1+) + phosphate  (intracellular)
   Genes: B479_26520

12. pyridoxine 5'-phosphate synthase, EC 2.6.99.2
   H(+) + 2 H2O + pyridoxine 5'-phosphate(2-) + phosphate ⇌ 3-ammonio-2-oxopropyl phosphate(1-) + 1-deoxy-D-xylulose 5-phosphate(2-)  (intracellular)
   Genes: B479_21115

13. O-Phospho-4-hydroxy-L-threonine phospho-lyase (adding water), EC 4.2.3.1
   H2O + 4-(phosphonooxy)-L-threonine ⇌ 4-hydroxy-L-threonine + phosphate  (intracellular)
   Genes: B479_03760 or B479_05675

14. NAD-dependent threonine 4-phosphate dehydrogenase, EC 1.1.1.262
   2 H(+) + NADH(2-) + (2S)-2-amino-3-oxo-4-(phosphonatooxy)butanoate ⇌ 4-(phosphonooxy)-L-threonine + NAD(+)  (intracellular)
   Genes: B479_02490

15. 4-phospho-D-erythronate:NAD+ 2-oxidoreductase, EC 1.1.1.290
   H(+) + NADH(2-) + (R)-3-hydroxy-2-oxo-4-(phosphonatoooxy)butanoate ⇌ 4-O-phosphonato-D-erythronate(3-) + NAD(+)  (intracellular)
   Genes: B479_08205

16. D-erythrose 4-phosphate:NAD+ oxidoreductase, EC 1.2.1.72
   H2O + D-erythrose 4-phosphate(2-) + NAD(+) ⇌ 2 H(+) + NADH(2-) + 4-O-phosphonato-D-erythronate(3-)  (intracellular)
   Genes: B479_24280

17. O-Phospho-4-hydroxy-L-threonine:2-oxoglutarate aminotransferase, EC 2.6.1.52
   2-oxoglutarate + 4-(phosphonooxy)-L-threonine ⇌ (R)-3-hydroxy-2-oxo-4-(phosphonatoooxy)butanoate + L-glutamate  (intracellular)
   Genes: B479_06835